One subsystem of AGORA 1.03 Mitsuokella jalaludinii DSM 13811, a genome-scale metabolic model of Mitsuokella jalaludinii DSM 13811: 4 reactions and 7 genes.

- ATP + GTP + H2O + sulfate -> 5-adenylyl sulfate(2-) + GDP + phosphate + Diphosphate in the cytosol. Sulfate adenyltransferase (EC 2.7.7.4), encoded by g.241944.CDS.1181 and g.241944.CDS.1035.
- AMP + FAD + 2 H+ + Sulfite <-> 5-adenylyl sulfate(2-) + FADH2 in the cytosol. AMP,sulfite:(FAD) oxidoreductase, encoded by g.241944.CDS.1827 and g.241944.CDS.1877.
- H+ + NADPH + Oxidized thioredoxin <-> NADP+ + Reduced thioredoxin in the cytosol. Thioredoxin reductase (EC 1.8.1.9), encoded by g.241944.CDS.2104 or g.241944.CDS.10.
- 2 Reduced glutathione + thiosulfate(2-) <-> Oxidized glutathione + Hydrogen sulfide + Sulfite in the cytosol. Thiosulfate thiol sulfurtransferase, encoded by g.241944.CDS.1408.

Subsystem: Sulfur metabolism